A. niger genome-scale model (opencobra/cobratoolbox): Glycerol metabolism
Organism: an organism or community that the file does not name
10 reactions.

- Glycerol + NAD(+) => Glycerone (DHA/dihydroxyacetone) + NADH in the cytoplasm. Glycerol dehydrogenase (EC 1.1.1.6), no gene assigned.
- ATP + Glycerone (DHA/dihydroxyacetone) => ADP + Glycerone phosphate in the cytoplasm. Glycerone kinase (EC 2.7.1.29), no gene assigned.
- NADH + Glycerone phosphate => Glycerol 3-phosphate + NAD(+) in the cytoplasm. Glycerol 3-phosphate dehydrogenase (NAD+ dependent) (EC 1.1.1.8), no gene assigned.
- FAD [mitochondria] + Glycerol 3-phosphate [cytoplasm] => FADH2 [mitochondria] + Glycerone phosphate [cytoplasm]. Glycerol 3-phosphate dehydrogenase (FAD dependent) (FAD-dependent sn-glycerol-3-phosphate dehydrogenase) (EC 1.1.99.5), no gene assigned.
- Glycerol 3-phosphate + H2O => Glycerol + Orthophosphate in the cytoplasm. Glycerol 3-phosphate phosphatase (EC 3.1.3.21), no gene assigned.
- Glycerol + Oxygen => D-Glyceraldehyde + Hydrogen peroxide in the cytoplasm. Alcohol oxidase (EC 1.1.3.13), no gene assigned.
- D-Glyceraldehyde + NADPH => Glycerol + NADP(+) in the cytoplasm. Glycerol dehydrogenase (EC 1.1.1.72), no gene assigned.
- Glycerol + Oxygen => Glycerone (DHA/dihydroxyacetone) + Hydrogen peroxide in the cytoplasm. Alcohol oxidase (EC 1.1.3.13), no gene assigned.
- Glycerol + NADP(+) => Glycerone (DHA/dihydroxyacetone) + NADPH in the cytoplasm. Glycerol dehydrogenase  (NADP+) (EC 1.1.1.72), no gene assigned.
- ATP + Glycerol => ADP + Glycerol 3-phosphate in the cytoplasm. Glycerol kinase (EC 2.7.1.30), no gene assigned.